SRR9220508.asm1 (Gibbons-Lab/2021_microbiome_course_data): Lipid Metabolism
Organism: an organism or community that the file does not name
8 reactions and 7 genes.
The model file names no subsystems; reactions are grouped by the subsystem or pathway that their identifiers have in BiGG, VMH, KEGG or MetaCyc, so a group may be only a fragment of its pathway.

reaction | equation | compartment | EC | gene rule | PMID
Alkaline phosphatase | Dihydroxyacetone phosphate + H2O => Dihydroxyacetone + Phosphate | cytosol | - | k141_167_113 | -
Glycerate kinase | ATP + (R)-Glycerate => 3-Phospho-D-glycerate + ADP + H+ | cytosol | - | k141_62_22 or k141_80_8 | -
Glycerophosphodiester phosphodiesterase (Glycerophosphocholine) | Sn-Glycero-3-phosphocholine + H2O => Choline + Glycerol 3-phosphate + H+ | extracellular space | - | k141_111_10 or k141_30_87 | -
Glycerophosphodiester phosphodiesterase (Glycerophosphoethanolamine) | Glycerophosphoglycerol + H2O => Glycerol 3-phosphate + Glycerol + H+ | extracellular space | - | k141_111_10 or k141_30_87 | -
Glycerophosphodiester phosphodiesterase (Glycerophosphoserine) | Glycerophosphoserine + H2O => Glycerol 3-phosphate + H+ + L-Serine | extracellular space | - | k141_111_10 or k141_30_87 | -
Glycerophosphodiester phosphodiesterase (Glycerophosphoglycerol) | Glycerophosphoglycerol [extracellular space] + H2O [cytosol] => Glycerol 3-phosphate [cytosol] + Glycerol [cytosol] + H+ [cytosol] | several | - | k141_111_10 or k141_30_87 | -
Glycerol kinase (reversible) | ATP + Glycerol => ADP + Glycerol 3-phosphate + H+ | cytosol | - | k141_79_57 | -
NAD diphosphatase, peroxisomal | H2O + NAD+ <=> AMP + NMN + 2 H+ | cytosol | - | k141_136_49 | -

Genes: k141_167_113, k141_62_22, k141_80_8, k141_79_57, k141_111_10, k141_30_87, k141_136_49